A KEGG organism pathway
Organism: Streptococcus agalactiae NGBS061 (Prokaryotes > Bacteria > Bacilli > Streptococcus)
Derived from the reference map by orthology, which does not show that the pathway is active here.

## Reactions
- Succinate semialdehyde => Succinate. Succinate semialdehyde + NAD+ + H2O <=> Succinate + NADH + H+ (R00713, EC 1.2.1.16). Catalysed by succinate-semialdehyde dehydrogenase / glutarate-semialdehyde dehydrogenase: EN72_06260.
- Succinate semialdehyde => Succinate. Succinate semialdehyde + NADP+ + H2O <=> Succinate + NADPH + H+ (R00714, EC 1.2.1.16, 1.2.1.79). Catalysed by succinate-semialdehyde dehydrogenase / glutarate-semialdehyde dehydrogenase: EN72_06260.
- L-Glutamate <=> Ammonia + 2-Oxoglutarate. L-Glutamate + NADP+ + H2O <=> 2-Oxoglutarate + Ammonia + NADPH + H+ (R00248, EC 1.4.1.4). Catalysed by glutamate dehydrogenase (NADP+): EN72_07435.
- L-Glutamate => L-Glutamine. ATP + L-Glutamate + Ammonia <=> ADP + Orthophosphate + L-Glutamine (R00253, EC 6.3.1.2). Catalysed by glutamine synthetase: EN72_09565.
- L-Glutamine => Ammonia + L-Glutamate. L-Glutamine + H2O <=> L-Glutamate + Ammonia (R00256, EC 6.3.5.5). Catalysed by carbamoyl-phosphate synthase large subunit: EN72_05830, EN72_07580; carbamoyl-phosphate synthase small subunit: EN72_05835, EN72_07585.
- L-Glutamine => Carbamoyl phosphate. 2 ATP + L-Glutamine + HCO3- + H2O <=> 2 ADP + Orthophosphate + L-Glutamate + Carbamoyl phosphate (R00575, EC 6.3.5.5). Catalysed by carbamoyl-phosphate synthase large subunit: EN72_05830, EN72_07580; carbamoyl-phosphate synthase small subunit: EN72_05835, EN72_07585.
- L-Glutamine => D-Glucosamine 6-phosphate. L-Glutamine + D-Fructose 6-phosphate <=> L-Glutamate + D-Glucosamine 6-phosphate (R00768, EC 2.6.1.16). Catalysed by glutamine---fructose-6-phosphate transaminase (isomerizing): EN72_05315.
- L-Glutamine => 5-Phosphoribosylamine. 5-Phosphoribosylamine + Diphosphate + L-Glutamate <=> L-Glutamine + 5-Phospho-alpha-D-ribose 1-diphosphate + H2O (R01072, EC 2.4.2.14). Catalysed by amidophosphoribosyltransferase: EN72_00300.
- L-Alanine <=> Pyruvate. L-Alanine + 2-Oxoglutarate <=> Pyruvate + L-Glutamate (R00258, EC 2.6.1.2). Catalysed by alanine-synthesizing transaminase: EN72_09055.
- L-Aspartate => L-Asparagine. ATP + L-Aspartate + Ammonia <=> AMP + Diphosphate + L-Asparagine (R00483, EC 6.3.1.1). Catalysed by aspartate--ammonia ligase: EN72_02640.
- L-Asparagine => L-Aspartate. L-Asparagine + H2O <=> L-Aspartate + Ammonia (R00485, EC 3.5.1.1). Catalysed by L-asparaginase: EN72_09070.
- L-Asparagine => 2-Oxosuccinamate. L-Asparagine + 2-Oxo acid <=> 2-Oxosuccinamate + L-Amino acid (R01346, EC 2.6.1.14). Catalysed by asparagine---oxo-acid transaminase: EN72_03010.
- L-Aspartate => N6-(1,2-Dicarboxyethyl)-AMP. GTP + IMP + L-Aspartate <=> GDP + Orthophosphate + N6-(1,2-Dicarboxyethyl)-AMP (R01135, EC 6.3.4.4). Catalysed by adenylosuccinate synthase: EN72_09835.
- N6-(1,2-Dicarboxyethyl)-AMP => Fumarate. N6-(1,2-Dicarboxyethyl)-AMP <=> Fumarate + AMP (R01083, EC 4.3.2.2). Catalysed by adenylosuccinate lyase: EN72_00410.
- L-Aspartate => N-Carbamoyl-L-aspartate. Carbamoyl phosphate + L-Aspartate <=> Orthophosphate + N-Carbamoyl-L-aspartate (R01397, EC 2.1.3.2). Catalysed by aspartate carbamoyltransferase catalytic subunit: EN72_05840.
- L-Aspartate => N-(L-Arginino)succinate. ATP + L-Citrulline + L-Aspartate <=> AMP + Diphosphate + N-(L-Arginino)succinate (R01954, EC 6.3.4.5). Catalysed by argininosuccinate synthase: EN72_00895.
- N-(L-Arginino)succinate => Fumarate. N-(L-Arginino)succinate <=> Fumarate + L-Arginine (R01086, EC 4.3.2.1). Catalysed by argininosuccinate lyase: EN72_00900.

## Compounds on the reference map, across all species
Ammonia; Pyruvate; L-Glutamate; 2-Oxoglutarate; Oxaloacetate; L-Alanine; Succinate; L-Aspartate; L-Glutamine; Fumarate; L-Asparagine; Citrate; Carbamoyl phosphate; Succinate semialdehyde; 4-Aminobutanoate; D-Glucosamine 6-phosphate; D-Aspartate; N-Carbamoyl-L-aspartate; 2-Oxoglutaramate; N-Acetyl-L-aspartate; 2-Oxosuccinamate; 5-Phosphoribosylamine; N-(L-Arginino)succinate; N6-(1,2-Dicarboxyethyl)-AMP; (S)-1-Pyrroline-5-carboxylate; N-Acetylaspartylglutamate; beta-Citryl-L-glutamate; N-Acetylaspartylglutamylglutamate

The pathway described above: Alanine, aspartate and glutamate metabolism - Streptococcus agalactiae NGBS061
KEGG pathway sage00250
Class: Metabolism > Amino acid metabolism

## Related pathways
- Glycolysis / Gluconeogenesis; Citrate cycle (TCA cycle); Arginine biosynthesis; Purine metabolism; Pyrimidine metabolism; Glycine, serine and threonine metabolism; Monobactam biosynthesis; Lysine biosynthesis; Arginine and proline metabolism; Cyanoamino acid metabolism; D-Amino acid metabolism; Glutathione metabolism; Amino sugar and nucleotide sugar metabolism; Pyruvate metabolism; Glyoxylate and dicarboxylate metabolism; Butanoate metabolism; C5-Branched dibasic acid metabolism; Nicotinate and nicotinamide metabolism; Pantothenate and CoA biosynthesis; Nitrogen metabolism
